One subsystem of AGORA2 Klebsiella pneumoniae UHKPC 52, a genome-scale metabolic model of Klebsiella pneumoniae UHKPC 52, version 2.01: 18 reactions and 42 genes.
Reactions are grouped by the subsystem they have in other AGORA2 strains.

1. ADP:alpha-D-aldose-1-phosphate adenylyltransferase
   ADP + beta-L-Aldose 1-phosphate ⇌ ADP-aldose + phosphate  (cytoplasm)
   Genes: WP_002915159.1

2. Amide hydrolase
   Amide + H2O ⇌ R total + Ammonium  (cytoplasm)
   Genes: Y974_RS22520 or Y974_RS09910 or WP_002883011.1

3. cyclic 2,3-diphosphoglycerate synthase
   2,3-bisphosphonato-D-glycerate(5-) + ATP + H+ ⇌ ADP + Cyclic 2,3-bisphospho-D-glycerate + phosphate  (cytoplasm)
   Genes: Y974_RS15800 or WP_002915113.1

4. D-Glyceraldehyde 3-phosphate phosphatase
   L-arginine + Glyceraldehyde 3-phosphate ⇌ H+ + L-N2-(2-Carboxyethyl)arginine + phosphate  (cytoplasm)
   Genes: WP_002918382.1 or Y974_RS13160

5. Carboxylic Acid Dissociation, EC 4.2.1.1
   CO2 + H2O ⇌ H+ + Bicarbonate  (cytoplasm)
   Genes: WP_002907811.1 or Y974_RS06175 or Y974_RS07685 or Y974_RS21160 or WP_004152196.1 or WP_002888821.1 or WP_004152949.1

6. Peptidylproline Cis-Trans-Isomerase, EC 5.2.1.8
   Peptidylproline-(Omega=0) ⇌ Peptidylproline-(Omega=180)  (cytoplasm)
   Genes: WP_002920140.1 or WP_002891856.1

7. Aminoacyl-tRNA Aminoacylhydrolase, EC 3.1.1.29
   N-Substituted-Aminoacyl-tRNA + H2O → N-Substituted-Amino-Acid + tRNA  (cytoplasm)
   Genes: Y974_RS09560

8. Peptide-L-Aspartate, 2-Oxoglutarate:Oxygen Oxidoreductase (3-Hydroxylating), EC 1.14.11.16
   Peptide-L-Aspartate + 2-Oxoglutarate + O2 → Peptide-3-Hydroxy-L-Aspartate + CO2 + Succinate  (cytoplasm)
   Genes: WP_004188912.1

9. GTP:5-Hydroxy-L-Lysine O-Phosphotransferase, EC 2.7.1.81
   GTP + erythro-5-hydroxy-L-lysinium(1+) ⇌ 5-phosphonooxy-L-lysine + GDP  (cytoplasm)
   Genes: WP_002913833.1

10. 2-Oxo-acid carboxy-lyase
   2-Oxocarboxylate + H+ ⇌ Aldehyde + CO2  (cytoplasm)
   Genes: Y974_RS17505

11. primary_alcohol:NAD+ oxidoreductase
   Primary alcohol + NAD+ ⇌ Aldehyde + H+ + NADH  (cytoplasm)
   Genes: WP_004151164.1 or WP_004151427.1 or Y974_RS20265 or Y974_RS23065 or WP_002904422.1 or WP_004151585.1 or Y974_RS07695 or Y974_RS21945 or Y974_RS10970 or WP_002886990.1 or WP_002901714.1 or Y974_RS11765 or WP_002901258.1 or Y974_RS0126520

12. alcohol:NAD+ oxidoreductase
   2-Hydroxymethylnaphthalene + NAD+ ⇌ 2-Naphthaldehyde + H+ + NADH  (cytoplasm)
   Genes: WP_004151164.1 or Y974_RS20265 or WP_004151427.1 or Y974_RS23065 or WP_002904422.1 or WP_004151585.1 or Y974_RS21945 or Y974_RS10970 or Y974_RS07695 or WP_002901714.1 or WP_002886990.1 or Y974_RS11765 or Y974_RS0126520 or WP_002901258.1

13. alcohol:NAD+ oxidoreductase
   1-Hydroxymethylnaphthalene + NAD+ ⇌ 1-Naphthaldehyde + H+ + NADH  (cytoplasm)
   Genes: WP_004151585.1 or Y974_RS21945 or Y974_RS10970 or Y974_RS07695 or WP_002901714.1 or WP_002886990.1 or Y974_RS11765 or WP_002901258.1 or Y974_RS0126520 or WP_004151164.1 or Y974_RS20265 or WP_004151427.1 or Y974_RS23065 or WP_002904422.1

14. Orthophosphoric-monoester phosphohydrolase (alkaline optimum)
   H2O + Phosphate monoester ⇌ H+ + alcohol + phosphate  (cytoplasm)
   Genes: WP_002895889.1 or WP_004151530.1

15. NAD+:peptide-diphthamide N-(ADP-D-ribosyl)transferase
   NAD+ + Peptide diphthamide ⇌ H+ + Nicotinamide + Peptide N-(ADP-D-ribosyl)diphthamide  (cytoplasm)
   Genes: WP_002887787.1 or Y974_RS06945

16. [Acetyl-CoA carboxylase] phosphate phosphohydrolase
   [Acetyl-CoA carboxylase] phosphate + H2O ⇌ [Acetyl-CoA carboxylase] + H+ + phosphate  (cytoplasm)
   Genes: WP_004199302.1

17. Peroxidase (Multiple Substrates), EC 1.11.1.21, 1.11.1.6, 1.11.1.7
   Hydrogen peroxide + methanol → formaldehyde + 2 H2O  (cytoplasm)
   Genes: Y974_RS22060 or WP_002898921.1 or Y974_RS22060

18. Secondary_alcohol:NAD+ oxidoreductase
   Secondary alcohol + NAD+ ⇌ H+ + Ketone + NADH  (cytoplasm)
   Genes: Y974_RS23065 or WP_002904422.1 or WP_004151427.1 or Y974_RS20265 or WP_004151164.1 or Y974_RS11765 or Y974_RS0126520 or WP_002901258.1 or Y974_RS21945 or Y974_RS07695 or Y974_RS10970 or WP_002886990.1 or WP_002901714.1 or WP_004151585.1

Subsystem: Miscellaneous